Reactions with no subsystem in Shigella flexneri 6603 63
Subsystem of AGORA2 Shigella flexneri 6603 63, a genome-scale metabolic model of Shigella flexneri 6603 63, version 2.01. It holds 32 reactions and 11 genes.

1. ATP synthase (four protons for one ATP), periplasmatic (ATPS4pp)
   ADP [cytosol] + 4 proton [periplasm] + hydrogenphosphate [cytosol] -> ATP [cytosol] + Water [cytosol] + 3 proton [cytosol]

2. cytochrome oxidase bd (ubiquinol-8: 2 protons), periplasmatic (CYTBDpp)
   2 proton [cytosol] + 0.5 O2 [cytosol] + Ubiquinol-8 [cytosol] -> Water [cytosol] + 2 proton [periplasm] + Ubiquinone-8 [cytosol]

3. formate dehydrogenase (quinone-8: 2 protons), periplasmatic (FDH2pp)
   Formate [cytosol] + 3 proton [cytosol] + Ubiquinone-8 [cytosol] -> Carbon dioxide [cytosol] + 2 proton [periplasm] + Ubiquinol-8 [cytosol]

4. FMNH2-dependent monooxygenase (FDMO), EC 1.14.14.5
   Reduced FMN + Isethionic acid + O2 -> FMN + glycolaldehyde + Water + proton + Sulfite  (cytosol)
   Genes: BD04_RS05770
   MetaNetX MNXR82815

5. FMNH2-dependent monooxygenase (methanesulfonate) (FDMO2), EC 1.14.14.34, 1.14.14.5, 1.14.14.
   Reduced FMN + methanesulfonate + O2 -> formaldehyde + FMN + Water + proton + Sulfite  (cytosol)
   Genes: BD04_RS05770
   MetaNetX MNXR82816

6. FMNH2-dependent monooxygenase (ethanesulfonate) (FDMO3)
   ethanesulfonate + Reduced FMN + O2 -> Acetaldehyde + FMN + Water + proton + Sulfite  (cytosol)
   Genes: BD04_RS05770
   MetaNetX MNXR82817

7. FMNH2-dependent monooxygenase (butanesulfonate) (FDMO4), EC 1.14.14.5
   butanesulfonate + Reduced FMN + O2 -> Butanal + FMN + Water + proton + Sulfite  (cytosol)
   Genes: BD04_RS05770
   MetaNetX MNXR82818

8. FMN-dependent monooxygenase (hexanesulfonate) (FDMO5)
   Reduced FMN + hexanesulfonate + O2 -> FMN + Water + proton + hexanal + Sulfite  (cytosol)
   Genes: BD04_RS05770
   MetaNetX MNXR94327

9. FMNH2-dependent monooxygenase (sulfoacetate) (FDMO6)
   Reduced FMN + O2 + sulfoacetate -> FMN + glyoxylate + Water + proton + Sulfite  (cytosol)
   Genes: BD04_RS05770
   MetaNetX MNXR82820

10. frdo (FRDO), EC 1.18.1.2
   Reduced ferredoxin + Nicotinamide adenine dinucleotide phosphate -> Oxidized ferredoxin + proton + Nicotinamide adenine dinucleotide phosphate - reduced  (cytosol)
   Genes: BD04_RS19765

11. hydrogenase (ubiquinone-8: 2 protons), periplasmatic (HYD1pp)
   Hydrogen [cytosol] + 2 proton [cytosol] + Ubiquinone-8 [cytosol] -> 2 proton [periplasm] + Ubiquinol-8 [cytosol]

12. NADH dehydrogenase (ubiquinone-8 ) (NADH5), EC 1.6.5.3
   proton + Nicotinamide adenine dinucleotide - reduced + Ubiquinone-8 -> Nicotinamide adenine dinucleotide + Ubiquinol-8  (cytosol)
   Genes: BD04_RS06825
   MetaNetX MNXR83430

13. NADH dehydrogenase (ubiquinone-8 & 3.5 protons), periplasmatic (NADH6pp)
   4.5 proton [cytosol] + Nicotinamide adenine dinucleotide - reduced [cytosol] + Ubiquinone-8 [cytosol] -> 3.5 proton [periplasm] + Nicotinamide adenine dinucleotide [cytosol] + Ubiquinol-8 [cytosol]

14. Nitrate reductase (Ubiquinol-8), periplasmatic (NO3R1pp)
   2 proton [cytosol] + Nitrate [cytosol] + Ubiquinol-8 [cytosol] -> Water [cytosol] + 2 proton [periplasm] + Nitrite [cytosol] + Ubiquinone-8 [cytosol]

15. Respiratory nitrate reductase, periplasmic (Ubiquinol), periplasmatic (NO3rPuqpp)
   Nitrate [periplasm] + Ubiquinol-8 [cytosol] -> Water [periplasm] + Nitrite [periplasm] + Ubiquinone-8 [cytosol]

16. Cytochrome oxidase, proton pump (Menaquinol), periplasmatic (CYOmqpp)
   4 proton [cytosol] + Menaquinol 8 [cytosol] + 0.5 O2 [cytosol] -> Water [cytosol] + 4 proton [periplasm] + Menaquinone 8 [cytosol]

17. Hydrogenase (menaquinone8: 2 protons), periplasmatic (HYD2pp)
   Hydrogen [cytosol] + 2 proton [cytosol] + Menaquinone 8 [cytosol] -> 2 proton [periplasm] + Menaquinol 8 [cytosol]

18. cytochrome oxidase bd (menaquinol-8: 2 protons), periplasmatic (CYTBD2pp)
   2 proton [cytosol] + Menaquinol 8 [cytosol] + 0.5 O2 [cytosol] -> Water [cytosol] + 2 proton [periplasm] + Menaquinone 8 [cytosol]

19. NADH dehydrogenase (menaquinone-8 & 0 protons) (NADH10), EC 1.6.5.3
   proton + Menaquinone 8 + Nicotinamide adenine dinucleotide - reduced -> Menaquinol 8 + Nicotinamide adenine dinucleotide  (cytosol)
   Genes: BD04_RS06825
   MetaNetX MNXR83428

20. Dimethyl sulfoxide reductase (Menaquinol 8) (DMSOR1), EC 1.8.5.3
   Dimethyl sulfoxide + Menaquinol 8 -> Dimethyl sulfide + Water + Menaquinone 8  (cytosol)
   Genes: BD04_RS05075 and BD04_RS05080 and (BD04_RS05065 or BD04_RS05070)
   MetaNetX MNXR26703

21. bio1
   0.0030965 10-Formyltetrahydrofolate + 0.0030965 2-Demethylmenaquinone 8 + 0.0030965 5-Methyltetrahydrofolate + 0.0030965 acyl carrier protein + 0.025011 Peptidoglycan polymer (n subunits) + 0.0030965 Adenosylcobalamin + 0.42793 L-alanine + 0.0030965 S-Adenosyl-L-methionine + 0.2467 L-arginine + 0.20083 L-asparagine + 0.20083 L-aspartate + 40.1102 ATP + 0.0030965 calcium(2+) + 0.0030965 Chloride + 0.010648 cardiolipin (tetraoctadecanoyl, n-C18:0) + 0.010648 cardiolipin (14-methyl-hexadecanoyl, anteiso-C17) + 0.010648 cardiolipin (15-methyl-hexadecanoyl, iso-C17) + 0.0030965 Coenzyme A + 0.0030965 Co2+ + 0.025011 core oligosaccharide lipid A + 0.084104 CTP + 0.0030965 Cu2+ + 0.076147 L-cysteine + 0.015732 dATP + 0.016309 dCTP + 0.016309 dGTP + DNA replication + 0.02504 dTDP-L-rhamnose + 0.015732 dTTP + 0.0030965 Flavin adenine dinucleotide oxidized + 0.0030965 Fe2+ + 0.0030965 Fe3+ + 0.21909 L-glutamine + 0.21909 L-glutamate + 0.50987 Glycine + 0.0030965 Reduced glutathione + 0.13541 GTP + 35.5403 Water + 0.079264 L-histidine + 0.2418 L-isoleucine + 0.0030965 potassium + 0.02504 KDO(2)-lipid IV(A) with laurate + 0.37539 L-leucine + 0.28544 L-lysine + 0.1278 L-methionine + 0.0030965 magnesium + 0.0030965 Mn2+ + 0.0030965 Menaquinone 8 + 0.0030965 Nicotinamide adenine dinucleotide + 0.0030965 Nicotinamide adenine dinucleotide phosphate + 0.010648 phosphatidylethanolamine (dioctadecanoyl, n-C18:0) + 0.010648 Phosphatidylethanolamine (14-methyl-hexadecanoyl, anteiso-C17) + 0.010648 Phosphatidylethanolamine (15-methyl-hexadecanoyl, iso-C17) + 0.010648 Phosphatidylglycerol (dioctadecanoyl, n-C18:0) + 0.010648 Phosphatidylglycerol (14-methyl-hexadecanoyl, anteiso-C17) + 0.010648 Phosphatidylglycerol (15-methyl-hexadecanoyl, iso-C17) + 0.15452 L-phenylalanine + 0.0030965 Protoheme + 0.18435 L-proline + Protein biosynthesis + 0.0030965 Putrescine + 0.0030965 Pyridoxal 5-phosphate + 0.0030965 Ubiquinone-8 + 0.0030965 Riboflavin + RNA transcription + 0.17946 L-serine + 0.0030965 Siroheme + 0.0030965 sulfate + 0.0030965 Spermidine + 0.0030965 5,6,7,8-Tetrahydrofolate + 0.0030965 Thiamine diphosphate + 0.21107 L-threonine + 0.047202 L-tryptophan + 0.12068 L-tyrosine + 0.025011 Undecaprenyl diphosphate + 0.090832 UTP + 0.35223 L-valine + 0.0030965 Zinc -> 0.025011 Peptidoglycan polymer (n-1 subunits) + 40 ADP + 0.0030965 apoprotein + Produced biomass + 0.0030965 Cobinamide + 0.0030965 5,6-Dimethylbenzimidazole + 40 proton + 39.9969 hydrogenphosphate + 0.4846 Diphosphate  (cytosol)

22. Dimethyl sulfoxide reductase (Menaquinol), periplasmatic (DMSORmqpp)
   Dimethyl sulfoxide [periplasm] + Menaquinol 8 [cytosol] -> Dimethyl sulfide [periplasm] + Water [periplasm] + Menaquinone 8 [cytosol]

23. Nitrate reductase (Menaquinol-8), periplasmatic (NO3R2pp)
   2 proton [cytosol] + Menaquinol 8 [cytosol] + Nitrate [cytosol] -> Water [cytosol] + 2 proton [periplasm] + Menaquinone 8 [cytosol] + Nitrite [cytosol]

24. Respiratory nitrate reductase, periplasmic (Menaquinol), periplasmatic (NO3rPmqpp)
   Menaquinol 8 [cytosol] + Nitrate [periplasm] -> Water [periplasm] + Menaquinone 8 [cytosol] + Nitrite [periplasm]

25. Trimethylamine N-oxide reductase (menaquinol 8) (TMAOR1), EC 1.6.6.9
   proton + Menaquinol 8 + Trimethylamine N-oxide -> Water + Menaquinone 8 + trimethylamine  (cytosol)
   Genes: (BD04_RS05065 or BD04_RS05070) and BD04_RS05075 and BD04_RS05080
   MetaNetX MNXR26708

26. Trimethylamine N-oxide reductase menaquinol 8 (extracellular) irreversible, periplasmatic (TMAOR1epp)
   proton [periplasm] + Menaquinol 8 [cytosol] + Trimethylamine N-oxide [periplasm] -> Water [periplasm] + Menaquinone 8 [cytosol] + trimethylamine [periplasm]

27. Trimethylamine N-oxide reductase demethylmenaquinol 8 (extracellular), periplasmatic (TMAOR2epp)
   2-Demethylmenaquinol 8 [cytosol] + proton [periplasm] + Trimethylamine N-oxide [periplasm] <-> 2-Demethylmenaquinone 8 [cytosol] + Water [periplasm] + trimethylamine [periplasm]

28. Hydrogenase (Demethylmenaquinone-8: 2 protons) (HYD3), EC 1.12.99.6
   2-Demethylmenaquinone 8 + Hydrogen -> 2-Demethylmenaquinol 8  (cytosol)
   Genes: (BD04_RS17345 or BD04_RS05980) and (BD04_RS17360 or BD04_RS05975)
   MetaNetX MNXR69268

29. Dimethyl sulfoxide reductase (Demethylmenaquinol 8) (DMSOR2), EC 1.8.5.3
   2-Demethylmenaquinol 8 + Dimethyl sulfoxide -> 2-Demethylmenaquinone 8 + Dimethyl sulfide + Water  (cytosol)
   Genes: BD04_RS05075 and BD04_RS05080 and (BD04_RS05070 or BD04_RS05065)
   MetaNetX MNXR26772

30. NADH dehydrogenase (demethylmenaquinone-8 & 0 protons) (NADH9), EC 1.6.5.3
   2-Demethylmenaquinone 8 + proton + Nicotinamide adenine dinucleotide - reduced -> 2-Demethylmenaquinol 8 + Nicotinamide adenine dinucleotide  (cytosol)
   Genes: BD04_RS06825
   MetaNetX MNXR26765

31. Dimethyl sulfoxide reductase (2-demethylmenaquinone), periplasmatic (DMSORdmqpp)
   2-Demethylmenaquinol 8 [cytosol] + Dimethyl sulfoxide [periplasm] -> 2-Demethylmenaquinone 8 [cytosol] + Dimethyl sulfide [periplasm] + Water [periplasm]

32. Trimethylamine N-oxide reductase (demethylmenaquinol 8) (TMAOR2), EC 1.6.6.9
   2-Demethylmenaquinol 8 + proton + Trimethylamine N-oxide -> 2-Demethylmenaquinone 8 + Water + trimethylamine  (cytosol)
   Genes: (BD04_RS05070 or BD04_RS05065) and BD04_RS05080 and BD04_RS05075
   MetaNetX MNXR26771